Pathway: Metabolic pathways - Aquisphaera giovannonii (part 2 of 8)
KEGG pathway agv01100
Organism: Aquisphaera giovannonii (Prokaryotes > Bacteria > Planctomycetota > Aquisphaera)
Projected from a reference pathway through KEGG orthologs, so not all of it need apply to this organism.

Heme biosynthesis, bacteria, glutamyl-tRNA => coproporphyrin III => heme (module M00926, complete in this genome):
7) Coproporphyrinogen III <=> Coproporphyrin III. Coproporphyrinogen III + 3 Oxygen <=> Coproporphyrin III + 3 Hydrogen peroxide (R04178, EC 1.3.3.15). Catalysed by protoporphyrinogen/coproporphyrinogen III oxidase: hemY_1, hemY_2.
8) Coproporphyrin III <=> Fe-coproporphyrin III. Fe-coproporphyrin III + 2 H+ <=> Coproporphyrin III + Fe2+ (R11329, EC 4.99.1.9). Catalysed by protoporphyrin/coproporphyrin ferrochelatase: hemH.
9) Fe-coproporphyrin III <=> Heme. Fe-coproporphyrin III + 2 Hydrogen peroxide <=> Heme + 2 CO2 + 4 H2O (R11522, EC 1.3.98.5). Catalysed by hydrogen peroxide-dependent heme synthase: OJF2_61070.

Lysine biosynthesis, DAP aminotransferase pathway, aspartate => lysine (module M00527, complete in this genome):
1) L-Aspartate <=> 4-Phospho-L-aspartate. ATP + L-Aspartate <=> ADP + 4-Phospho-L-aspartate (R00480, EC 2.7.2.4). Catalysed by aspartate kinase: lysC (OJF2_47830).
2) 4-Phospho-L-aspartate <=> L-Aspartate 4-semialdehyde. L-Aspartate 4-semialdehyde + Orthophosphate + NADP+ <=> 4-Phospho-L-aspartate + NADPH + H+ (R02291, EC 1.2.1.11). Catalysed by aspartate-semialdehyde dehydrogenase: asd (OJF2_58260).
3) L-Aspartate 4-semialdehyde <=> (2S,4S)-4-Hydroxy-2,3,4,5-tetrahydrodipicolinate. L-Aspartate 4-semialdehyde + Pyruvate <=> (2S,4S)-4-Hydroxy-2,3,4,5-tetrahydrodipicolinate + H2O (R10147, EC 4.3.3.7). Catalysed by 4-hydroxy-tetrahydrodipicolinate synthase: dapA_2 (OJF2_65630).
4) (2S,4S)-4-Hydroxy-2,3,4,5-tetrahydrodipicolinate <=> 2,3,4,5-Tetrahydrodipicolinate. 2,3,4,5-Tetrahydrodipicolinate + NAD+ + H2O <=> (2S,4S)-4-Hydroxy-2,3,4,5-tetrahydrodipicolinate + NADH + H+ (R04198, EC 1.17.1.8). Catalysed by 4-hydroxy-tetrahydrodipicolinate reductase: dapB (OJF2_25830). Alternatively: 2,3,4,5-Tetrahydrodipicolinate + NADP+ + H2O <=> (2S,4S)-4-Hydroxy-2,3,4,5-tetrahydrodipicolinate + NADPH + H+ (R04199, EC 1.17.1.8). Catalysed by 4-hydroxy-tetrahydrodipicolinate reductase: dapB.
5) 2,3,4,5-Tetrahydrodipicolinate <=> LL-2,6-Diaminoheptanedioate. LL-2,6-Diaminoheptanedioate + 2-Oxoglutarate <=> 2,3,4,5-Tetrahydrodipicolinate + L-Glutamate + H2O (R07613, EC 2.6.1.83). Catalysed by LL-diaminopimelate aminotransferase: dapL (OJF2_15270).
6) LL-2,6-Diaminoheptanedioate <=> meso-2,6-Diaminoheptanedioate (R02735, EC 5.1.1.7). Catalysed by diaminopimelate epimerase: dapF (OJF2_56360).
7) meso-2,6-Diaminoheptanedioate <=> L-Lysine. meso-2,6-Diaminoheptanedioate <=> L-Lysine + CO2 (R00451, EC 4.1.1.20). Catalysed by diaminopimelate decarboxylase: lysA (OJF2_47680).

Citrate cycle, first carbon oxidation, oxaloacetate => 2-oxoglutarate (module M00010, complete in this genome):
1) Oxaloacetate + Acetyl-CoA <=> Citrate. Citrate + CoA <=> Acetyl-CoA + H2O + Oxaloacetate (R00351, EC 2.3.3.1, 2.3.3.5). Catalysed by citrate synthase: gltA2_1 (OJF2_11040), gltA2_2 (OJF2_11580), gltA2_3 (OJF2_29160); 2-methylcitrate synthase: citZ (OJF2_28790).
2) Citrate <=> Isocitrate. Citrate <=> cis-Aconitate + H2O (R01325, EC 4.2.1.3). Catalysed by aconitate hydratase: acnA (OJF2_49930). Then: Isocitrate <=> cis-Aconitate + H2O (R01900, EC 4.2.1.3). Catalysed by aconitate hydratase: acnA. Alternatively: Citrate <=> Isocitrate (R01324, EC 4.2.1.3). Catalysed by aconitate hydratase: acnA.
3) Isocitrate <=> 2-Oxoglutarate. Isocitrate + NADP+ <=> Oxalosuccinate + NADPH + H+ (R01899, EC 1.1.1.42). Catalysed by isocitrate dehydrogenase: icd (OJF2_52550). Then: Oxalosuccinate <=> 2-Oxoglutarate + CO2 (R00268, EC 1.1.1.42). Catalysed by isocitrate dehydrogenase: icd. Alternatively: Isocitrate + NADP+ <=> 2-Oxoglutarate + CO2 + NADPH + H+ (R00267, EC 1.1.1.42). Catalysed by isocitrate dehydrogenase: icd. Alternatively: Isocitrate + NAD+ <=> 2-Oxoglutarate + CO2 + NADH + H+ (R00709, EC 1.1.1.41). Catalysed by isocitrate dehydrogenase (NAD+): hicd (OJF2_41560).

Siroheme biosynthesis, glutamyl-tRNA => siroheme (module M00846, complete in this genome):
1) L-Glutamyl-tRNA(Glu) <=> (S)-4-Amino-5-oxopentanoate. Reaction R04109 (hemA), as in step 2 of module M00121.
2) (S)-4-Amino-5-oxopentanoate <=> 5-Aminolevulinate. Reaction R02272 (hemL), as in step 3 of module M00121.
3) 5-Aminolevulinate <=> Porphobilinogen. Reaction R00036 (hemB), as in step 4 of module M00121.
4) Porphobilinogen <=> Hydroxymethylbilane. Reaction R00084 (hemC), as in step 5 of module M00121.
5) Hydroxymethylbilane <=> Uroporphyrinogen III. Reaction R03165 (nasF), as in step 6 of module M00121.
6) Uroporphyrinogen III <=> Precorrin 2. 2 S-Adenosyl-L-methionine + Uroporphyrinogen III <=> 2 S-Adenosyl-L-homocysteine + Precorrin 2 (R03194, EC 2.1.1.107). Catalysed by uroporphyrinogen III methyltransferase / synthase: nasF.
7) Precorrin 2 <=> Sirohydrochlorin. Precorrin 2 + NAD+ <=> Sirohydrochlorin + NADH + H+ (R03947, EC 1.3.1.76). Catalysed by precorrin-2 dehydrogenase: sirC (OJF2_47800).
8) Sirohydrochlorin <=> Siroheme. Siroheme + 2 H+ <=> Fe2+ + Sirohydrochlorin (R02864, EC 4.99.1.4). Catalysed by sirohydrochlorin ferrochelatase: cbiX (OJF2_39510).

PreQ1 biosynthesis, GTP => 7-Aminomethyl-7-deazaguanine (module M00988, complete in this genome):
1) GTP <=> Formamidopyrimidine nucleoside triphosphate. GTP + H2O <=> Formamidopyrimidine nucleoside triphosphate (R00428, EC 3.5.4.16). Catalysed by GTP cyclohydrolase IA: folE (OJF2_43330).
2) Formamidopyrimidine nucleoside triphosphate <=> 2,5-Diaminopyrimidine nucleoside triphosphate. Formamidopyrimidine nucleoside triphosphate + H2O <=> 2,5-Diaminopyrimidine nucleoside triphosphate + Formate (R05046, EC 3.5.4.16). Catalysed by GTP cyclohydrolase IA: folE.
3) 2,5-Diaminopyrimidine nucleoside triphosphate <=> 2,5-Diamino-6-(5'-triphosphoryl-3',4'-trihydroxy-2'-oxopentyl)-amino-4-oxopyrimidine (R05048, EC 3.5.4.16). Catalysed by GTP cyclohydrolase IA: folE.
4) 2,5-Diamino-6-(5'-triphosphoryl-3',4'-trihydroxy-2'-oxopentyl)-amino-4-oxopyrimidine <=> 7,8-Dihydroneopterin 3'-triphosphate. 7,8-Dihydroneopterin 3'-triphosphate + H2O <=> 2,5-Diamino-6-(5'-triphosphoryl-3',4'-trihydroxy-2'-oxopentyl)-amino-4-oxopyrimidine (R04639, EC 3.5.4.16). Catalysed by GTP cyclohydrolase IA: folE.
5) 7,8-Dihydroneopterin 3'-triphosphate <=> 6-Carboxy-5,6,7,8-tetrahydropterin. 7,8-Dihydroneopterin 3'-triphosphate + H2O <=> 6-Carboxy-5,6,7,8-tetrahydropterin + Acetaldehyde + Triphosphate (R09959, EC 4.1.2.50). Catalysed by 6-pyruvoyltetrahydropterin/6-carboxytetrahydropterin synthase: queD (OJF2_17840), OJF2_59310.
6) 6-Carboxy-5,6,7,8-tetrahydropterin <=> 7-Carboxy-7-carbaguanine. 6-Carboxy-5,6,7,8-tetrahydropterin <=> 7-Carboxy-7-carbaguanine + Ammonia (R10002, EC 4.3.99.3). Catalysed by 7-carboxy-7-deazaguanine synthase: queE_1 (OJF2_15370).
7) 7-Carboxy-7-carbaguanine <=> 7-Cyano-7-carbaguanine. 2 ATP + Ammonia + 7-Carboxy-7-carbaguanine <=> 2 AMP + 2 Diphosphate + 7-Cyano-7-carbaguanine (R09978, EC 6.3.4.20). Catalysed by 7-cyano-7-deazaguanine synthase: queC_1 (OJF2_17830), queC_2 (OJF2_57810).
8) 7-Cyano-7-carbaguanine <=> 7-Aminomethyl-7-carbaguanine. 7-Aminomethyl-7-carbaguanine + 2 NADP+ <=> 7-Cyano-7-carbaguanine + 2 NADPH + 2 H+ (R07605, EC 1.7.1.13). Catalysed by 7-cyano-7-deazaguanine reductase: queF (OJF2_68460).

Citrate cycle, second carbon oxidation, 2-oxoglutarate => oxaloacetate (module M00011, complete in this genome):
1) 2-Oxoglutarate + Enzyme N6-(lipoyl)lysine => [Dihydrolipoyllysine-residue succinyltransferase] S-succinyldihydrolipoyllysine. 2-Oxoglutarate + Thiamin diphosphate <=> 3-Carboxy-1-hydroxypropyl-ThPP + CO2 (R00621, EC 1.2.4.2). Catalysed by 2-oxoglutarate dehydrogenase E1 component: kgd (OJF2_48530). Then: 3-Carboxy-1-hydroxypropyl-ThPP + Enzyme N6-(lipoyl)lysine <=> [Dihydrolipoyllysine-residue succinyltransferase] S-succinyldihydrolipoyllysine + Thiamin diphosphate (R03316, EC 1.2.4.2). Catalysed by 2-oxoglutarate dehydrogenase E1 component: kgd. Alternatively: 2-Oxoglutarate + Enzyme N6-(lipoyl)lysine <=> [Dihydrolipoyllysine-residue succinyltransferase] S-succinyldihydrolipoyllysine + CO2 (R01700, EC 1.2.4.2). Catalysed by 2-oxoglutarate dehydrogenase E1 component: kgd.
2) [Dihydrolipoyllysine-residue succinyltransferase] S-succinyldihydrolipoyllysine => Succinyl-CoA + Enzyme N6-(dihydrolipoyl)lysine. Succinyl-CoA + Enzyme N6-(dihydrolipoyl)lysine <=> CoA + [Dihydrolipoyllysine-residue succinyltransferase] S-succinyldihydrolipoyllysine (R02570, EC 2.3.1.61). Catalysed by 2-oxoglutarate dehydrogenase E2 component (dihydrolipoamide succinyltransferase): sucB (OJF2_48520).
3) Enzyme N6-(dihydrolipoyl)lysine <=> Enzyme N6-(lipoyl)lysine. Enzyme N6-(dihydrolipoyl)lysine + NAD+ <=> Enzyme N6-(lipoyl)lysine + NADH + H+ (R07618, EC 1.8.1.4). Catalysed by dihydrolipoyl dehydrogenase: lpd3_1 (OJF2_48510), lpd3_2 (OJF2_52330).
Alternative to steps 1-2: 2-Oxoglutarate <=> Succinyl-CoA. 2 Reduced ferredoxin + Succinyl-CoA + CO2 + 2 H+ <=> 2 Oxidized ferredoxin + 2-Oxoglutarate + CoA (R01197, EC 1.2.7.11, 1.2.7.3). Catalysed by 2-oxoglutarate/2-oxoacid ferredoxin oxidoreductase subunit alpha: korA (OJF2_43780); 2-oxoglutarate/2-oxoacid ferredoxin oxidoreductase subunit beta: korB (OJF2_43770).
4) Succinyl-CoA <=> Succinate. ATP + Succinate + CoA <=> ADP + Orthophosphate + Succinyl-CoA (R00405, EC 6.2.1.5). Catalysed by succinyl-CoA synthetase alpha subunit: sucD_3 (OJF2_58480); succinyl-CoA synthetase beta subunit: sucC (OJF2_58490).
5) Succinate <=> Fumarate. Quinone + Succinate <=> Hydroquinone + Fumarate (R02164, EC 1.3.5.1). Catalysed by succinate dehydrogenase flavoprotein subunit: frdA (OJF2_03130); succinate dehydrogenase iron-sulfur subunit: frdB (OJF2_03140).
6) Fumarate <=> (S)-Malate. (S)-Malate <=> Fumarate + H2O (R01082, EC 4.2.1.2). Catalysed by fumarate hydratase, class I: fumB (OJF2_28700); fumarate hydratase, class II: fumC (OJF2_25280).
7) (S)-Malate <=> Oxaloacetate. (S)-Malate + NAD+ <=> Oxaloacetate + NADH + H+ (R00342, EC 1.1.1.37). Catalysed by malate dehydrogenase: mdh (OJF2_08210).

Glyoxylate cycle (module M00012, complete in this genome):
1) Acetyl-CoA + Oxaloacetate <=> Citrate. Reaction R00351 (gltA2_1, gltA2_2, gltA2_3, citZ), as in step 1 of module M00010.
2) Citrate <=> cis-Aconitate. Reaction R01325 (acnA), as in step 2 of module M00010.
3) cis-Aconitate <=> Isocitrate. Reaction R01900 (acnA), as in step 2 of module M00010.
4) Isocitrate <=> Glyoxylate. Isocitrate <=> Succinate + Glyoxylate (R00479, EC 4.1.3.1). Catalysed by isocitrate/methylisocitrate lyase: aceA (OJF2_52770).
5) Acetyl-CoA + Glyoxylate <=> (S)-Malate. (S)-Malate + CoA <=> Acetyl-CoA + H2O + Glyoxylate (R00472, EC 2.3.3.9). Catalysed by malate synthase: aceB (OJF2_52780).
6) (S)-Malate <=> Oxaloacetate. Reaction R00342 (mdh), as in step 7 of module M00011.

Lycopene biosynthesis, geranylgeranyl-PP => lycopene (module M00097, complete in this genome):
1) Geranylgeranyl diphosphate <=> Prephytoene diphosphate. 2 Geranylgeranyl diphosphate <=> Diphosphate + Prephytoene diphosphate (R02065, EC 2.5.1.32). Catalysed by 15-cis-phytoene synthase: crtB_2 (OJF2_57960).
2) Prephytoene diphosphate <=> 15-cis-Phytoene. Prephytoene diphosphate <=> Diphosphate + 15-cis-Phytoene (R04218, EC 2.5.1.32). Catalysed by 15-cis-phytoene synthase: crtB_2.
3) 15-cis-Phytoene <=> 15,9'-dicis-Phytofluene. Reaction R09653. No gene is listed for this step.
4) 15,9'-dicis-Phytofluene <=> 9,15,9'-tricis-zeta-Carotene. Reaction R09654. No gene is listed for this step.
5) 9,15,9'-tricis-zeta-Carotene <=> 9,9'-dicis-zeta-Carotene. Reaction R09655. No gene is listed for this step.
6) 9,9'-dicis-zeta-Carotene <=> 7,9,9'-tricis-Neurosporene. Reaction R09656. No gene is listed for this step.
7) 7,9,9'-tricis-Neurosporene <=> 7,9,7',9'-tetracis-Lycopene. Reaction R09658. No gene is listed for this step.
8) 7,9,7',9'-tetracis-Lycopene <=> Lycopene. Reaction R07512. No gene is listed for this step.
9) From the product of step 2: 15-cis-Phytoene <=> all-trans-Phytofluene. 15-cis-Phytoene + Acceptor <=> all-trans-Phytofluene + Reduced acceptor (R09692, EC 1.3.99.28, 1.3.99.29, 1.3.99.31). Catalysed by phytoene desaturase: carC (OJF2_67090).
10) all-trans-Phytofluene <=> all-trans-zeta-Carotene. all-trans-Phytofluene + Acceptor <=> all-trans-zeta-Carotene + Reduced acceptor (R04787, EC 1.3.99.28, 1.3.99.29, 1.3.99.31). Catalysed by phytoene desaturase: carC.
11) all-trans-zeta-Carotene <=> all-trans-Neurosporene. all-trans-zeta-Carotene + Reduced acceptor + Oxygen <=> all-trans-Neurosporene + 2 H2O + Acceptor (R04798, EC 1.3.99.26, 1.3.99.28, 1.3.99.31). Catalysed by phytoene desaturase: carC.
12) all-trans-Neurosporene <=> Lycopene. all-trans-Neurosporene + Reduced acceptor + Oxygen <=> Lycopene + Acceptor + 2 H2O (R04800, EC 1.3.99.26, 1.3.99.31). Catalysed by phytoene desaturase: carC.

Trehalose biosynthesis, D-glucose-1P => trehalose (module M00565, complete in this genome):
1) D-Glucose 1-phosphate <=> ADP-glucose. ATP + D-Glucose 1-phosphate <=> Diphosphate + ADP-glucose (R00948, EC 2.7.7.27). Catalysed by glucose-1-phosphate adenylyltransferase: glgC_1 (OJF2_04560), glgC_2 (OJF2_60950).
2) ADP-glucose <=> Amylose. ADP-glucose + Amylose <=> ADP + Amylose (R02421, EC 2.4.1.21). Catalysed by starch synthase: glgA_3 (OJF2_68120).
3) Amylose <=> Starch (R02110, EC 2.4.1.18). Catalysed by 1,4-alpha-glucan branching enzyme: glgB_1 (OJF2_31880), glgB_2 (OJF2_56850), glgB_3 (OJF2_68720); 1,4-alpha-glucan branching enzyme: OJF2_47160.
4) Starch <=> Maltodextrin. Starch + n H2O <=> (n+1) Maltodextrin (R11261, EC 3.2.1.68). Catalysed by isoamylase: glgX_1 (OJF2_28850), glgX_2 (OJF2_57100).
5) Maltodextrin <=> 1-alpha-D-[(1->4)-alpha-D-Glucosyl](n-1)-alpha-D-glucopyranoside (R01824, EC 5.4.99.15). Catalysed by (1->4)-alpha-D-glucan 1-alpha-D-glucosylmutase: treY (OJF2_57110).
6) 1-alpha-D-[(1->4)-alpha-D-Glucosyl](n-1)-alpha-D-glucopyranoside <=> alpha,alpha-Trehalose. 1-alpha-D-[(1->4)-alpha-D-Glucosyl](n-1)-alpha-D-glucopyranoside + H2O <=> alpha,alpha-Trehalose + Maltodextrin (R11256, EC 3.2.1.141). Catalysed by maltooligosyltrehalose trehalohydrolase: treZ_1 (OJF2_00670), treZ_2 (OJF2_31870), treZ_3 (OJF2_57120), treZ_4 (OJF2_77360).

Ornithine-ammonia cycle (module M00978, complete in this genome):
1) Ammonia <=> L-Glutamine. ATP + L-Glutamate + Ammonia <=> ADP + Orthophosphate + L-Glutamine (R00253, EC 6.3.1.2). Catalysed by glutamine synthetase: glnA_1 (OJF2_20380), glnA_2 (OJF2_25700).
2) L-Glutamine <=> Carbamoyl phosphate. 2 ATP + L-Glutamine + HCO3- + H2O <=> 2 ADP + Orthophosphate + L-Glutamate + Carbamoyl phosphate (R00575, EC 6.3.5.5). Catalysed by carbamoyl-phosphate synthase large subunit: carB (OJF2_01730); carbamoyl-phosphate synthase small subunit: carA (OJF2_19690).
3) Carbamoyl phosphate <=> L-Citrulline. Carbamoyl phosphate + L-Ornithine <=> Orthophosphate + L-Citrulline (R01398, EC 2.1.3.3). Catalysed by ornithine carbamoyltransferase: argF (OJF2_49870).
4) L-Citrulline <=> N-(L-Arginino)succinate. ATP + L-Citrulline + L-Aspartate <=> AMP + Diphosphate + N-(L-Arginino)succinate (R01954, EC 6.3.4.5). Catalysed by argininosuccinate synthase: argG (OJF2_47850).
5) N-(L-Arginino)succinate <=> L-Arginine. N-(L-Arginino)succinate <=> Fumarate + L-Arginine (R01086, EC 4.3.2.1). Catalysed by argininosuccinate lyase: OJF2_47670.
6) L-Arginine <=> CO2 + Ammonia. L-Arginine + 2 H2O <=> L-Ornithine + CO2 + 2 Ammonia (R13308, EC 3.5.3.27). Catalysed by arginine dihydrolase: OJF2_59920.

Ornithine biosynthesis, glutamate => ornithine (module M00028, complete in this genome):
1) L-Glutamate <=> N-Acetyl-L-glutamate. Acetyl-CoA + L-Glutamate <=> CoA + N-Acetyl-L-glutamate (R00259, EC 2.3.1.1). Catalysed by amino-acid N-acetyltransferase: argA (OJF2_43710); glutamate N-acetyltransferase / amino-acid N-acetyltransferase: argJ (OJF2_60080).
2) N-Acetyl-L-glutamate <=> N-Acetyl-L-glutamate 5-phosphate. ATP + N-Acetyl-L-glutamate <=> ADP + N-Acetyl-L-glutamate 5-phosphate (R02649, EC 2.7.2.8). Catalysed by acetylglutamate kinase: argB (OJF2_49890).
3) N-Acetyl-L-glutamate 5-phosphate <=> N-Acetyl-L-glutamate 5-semialdehyde. N-Acetyl-L-glutamate 5-semialdehyde + Orthophosphate + NADP+ <=> N-Acetyl-L-glutamate 5-phosphate + NADPH + H+ (R03443, EC 1.2.1.38). Catalysed by N-acetyl-gamma-glutamyl-phosphate reductase: argC (OJF2_55820).
4) N-Acetyl-L-glutamate 5-semialdehyde <=> N-Acetylornithine. N-Acetylornithine + 2-Oxoglutarate <=> N-Acetyl-L-glutamate 5-semialdehyde + L-Glutamate (R02283, EC 2.6.1.11). Catalysed by acetylornithine/N-succinyldiaminopimelate aminotransferase: argD (OJF2_49880).
5) N-Acetylornithine <=> L-Ornithine. N-Acetylornithine + L-Glutamate <=> L-Ornithine + N-Acetyl-L-glutamate (R02282, EC 2.3.1.35). Catalysed by glutamate N-acetyltransferase / amino-acid N-acetyltransferase: argJ.

Guanine ribonucleotide biosynthesis, IMP => GDP,GTP (module M00050, complete in this genome):
1) IMP <=> Xanthosine 5'-phosphate. IMP + NAD+ + H2O <=> Xanthosine 5'-phosphate + NADH + H+ (R01130, EC 1.1.1.205). Catalysed by IMP dehydrogenase: guaB_2 (OJF2_66540).
2) Xanthosine 5'-phosphate <=> GMP. ATP + Xanthosine 5'-phosphate + Ammonia <=> AMP + Diphosphate + GMP (R01230, EC 6.3.5.2). Catalysed by GMP synthase (glutamine-hydrolysing): guaA (OJF2_71150). Alternatively: ATP + Xanthosine 5'-phosphate + L-Glutamine + H2O <=> AMP + Diphosphate + GMP + L-Glutamate (R01231, EC 6.3.5.2). Catalysed by GMP synthase (glutamine-hydrolysing): guaA.
3) GMP <=> GDP. ATP + GMP <=> ADP + GDP (R00332, EC 2.7.4.8). Catalysed by guanylate kinase: gmk (OJF2_69640).
4) GDP <=> GTP. ATP + GDP <=> ADP + GTP (R00330, EC 2.7.4.6). Catalysed by nucleoside-diphosphate kinase: ndk (OJF2_61310).

Pyrimidine ribonucleotide biosynthesis, UMP => UDP/UTP,CDP/CTP (module M00052, complete in this genome):
1) UMP <=> UDP. ATP + UMP <=> ADP + UDP (R00158, EC 2.7.4.22). Catalysed by uridylate kinase: pyrH (OJF2_64230).
2) UDP <=> UTP. ATP + UDP <=> ADP + UTP (R00156, EC 2.7.4.6). Catalysed by nucleoside-diphosphate kinase: ndk.
3) UTP <=> CTP. ATP + UTP + Ammonia <=> ADP + Orthophosphate + CTP (R00571, EC 6.3.4.2). Catalysed by CTP synthase: pyrG (OJF2_18180). Alternatively: ATP + UTP + L-Glutamine + H2O <=> ADP + Orthophosphate + CTP + L-Glutamate (R00573, EC 6.3.4.2). Catalysed by CTP synthase: pyrG.
4) CTP <=> CDP. ATP + CDP <=> ADP + CTP (R00570, EC 2.7.4.6). Catalysed by nucleoside-diphosphate kinase: ndk.

ADP-LDmanHep biosynthesis, sedoheptulose-7P => ADP-LDmanHep (module M00064, complete in this genome):
1) Sedoheptulose 7-phosphate <=> D-glycero-beta-D-manno-Heptose 7-phosphate (R05645, EC 5.3.1.28). Catalysed by D-sedoheptulose 7-phosphate isomerase: gmhA1 (OJF2_64810).
2) D-glycero-beta-D-manno-Heptose 7-phosphate <=> D-glycero-beta-D-manno-Heptose 1,7-bisphosphate. ATP + D-glycero-beta-D-manno-Heptose 7-phosphate <=> ADP + D-glycero-beta-D-manno-Heptose 1,7-bisphosphate (R05646, EC 2.7.1.167). Catalysed by D-beta-D-heptose 7-phosphate kinase / D-beta-D-heptose 1-phosphate adenosyltransferase: hldE_2 (OJF2_33180), hldE_3 (OJF2_34390).
3) D-glycero-beta-D-manno-Heptose 1,7-bisphosphate <=> D-glycero-beta-D-manno-Heptose 1-phosphate. D-glycero-beta-D-manno-Heptose 1,7-bisphosphate + H2O <=> D-glycero-beta-D-manno-Heptose 1-phosphate + Orthophosphate (R05647, EC 3.1.3.82). Catalysed by D-glycero-D-manno-heptose 1,7-bisphosphate phosphatase: gmhB (OJF2_33170), gmhB (OJF2_78440).
4) D-glycero-beta-D-manno-Heptose 1-phosphate <=> ADP-D-glycero-beta-D-manno-heptose. ATP + D-glycero-beta-D-manno-Heptose 1-phosphate <=> Diphosphate + ADP-D-glycero-beta-D-manno-heptose (R05644, EC 2.7.7.70). Catalysed by D-beta-D-heptose 7-phosphate kinase / D-beta-D-heptose 1-phosphate adenosyltransferase: hldE_2, hldE_3.
5) ADP-D-glycero-beta-D-manno-heptose <=> ADP-L-glycero-beta-D-manno-heptose (R05176, EC 5.1.3.20). Catalysed by ADP-L-glycero-D-manno-heptose 6-epimerase: hldD (OJF2_34380).

NAD biosynthesis, aspartate => quinolinate => NAD (module M00115, complete in this genome):
1) L-Aspartate <=> Iminoaspartate. L-Aspartate + Oxygen <=> Iminoaspartate + Hydrogen peroxide (R00481, EC 1.4.3.16). Catalysed by L-aspartate oxidase: nadB (OJF2_48580).
2) Iminoaspartate <=> Quinolinate. Quinolinate + 2 H2O + Orthophosphate <=> Iminoaspartate + Glycerone phosphate (R04292, EC 2.5.1.72). Catalysed by quinolinate synthase: nadA (OJF2_56840).
3) Quinolinate <=> Nicotinate D-ribonucleotide. Nicotinate D-ribonucleotide + Diphosphate + CO2 <=> Quinolinate + 5-Phospho-alpha-D-ribose 1-diphosphate (R03348, EC 2.4.2.19). Catalysed by nicotinate-nucleotide pyrophosphorylase (carboxylating): nadC (OJF2_46630).
4) Nicotinate D-ribonucleotide <=> Deamino-NAD+. ATP + Nicotinate D-ribonucleotide <=> Diphosphate + Deamino-NAD+ (R03005, EC 2.7.7.1, 2.7.7.18). Catalysed by nicotinate-nucleotide adenylyltransferase: nadD (OJF2_47050); HTH-type transcriptional regulator, transcriptional repressor of NAD biosynthesis genes: nadR (OJF2_30050).
5) Deamino-NAD+ <=> NAD+. ATP + Deamino-NAD+ + L-Glutamine + H2O <=> AMP + Diphosphate + NAD+ + L-Glutamate (R00257, EC 6.3.5.1). Catalysed by NAD+ synthase (glutamine-hydrolysing): nadE (OJF2_74330).

Pantothenate biosynthesis, valine/L-aspartate => pantothenate (module M00119, complete in this genome):
1) L-Valine <=> 3-Methyl-2-oxobutanoic acid. Reaction R01214 (ilvE_1, ilvE_2), as in step 5 of module M00019.
2) 3-Methyl-2-oxobutanoic acid <=> 2-Dehydropantoate. 5,10-Methylenetetrahydrofolate + 3-Methyl-2-oxobutanoic acid + H2O <=> Tetrahydrofolate + 2-Dehydropantoate (R01226, EC 2.1.2.11). Catalysed by 3-methyl-2-oxobutanoate hydroxymethyltransferase: panB (OJF2_64980).
3) 2-Dehydropantoate <=> (R)-Pantoate. (R)-Pantoate + NADP+ <=> 2-Dehydropantoate + NADPH + H+ (R02472, EC 1.1.1.169). Catalysed by 2-dehydropantoate 2-reductase: panE (OJF2_04530), OJF2_56660.
4) New starting compound: L-Aspartate <=> beta-Alanine. L-Aspartate <=> beta-Alanine + CO2 (R00489, EC 4.1.1.11, 4.1.1.15). Catalysed by aspartate 1-decarboxylase: panD (OJF2_65870); glutamate decarboxylase: gadB (OJF2_40680).
5) (R)-Pantoate + beta-Alanine <=> Pantothenate. ATP + (R)-Pantoate + beta-Alanine <=> AMP + Diphosphate + Pantothenate (R02473, EC 6.3.2.1). Catalysed by pantoate--beta-alanine ligase: panC (OJF2_65880).

Glycogen biosynthesis, glucose-1P => glycogen/starch (module M00854, complete in this genome):
1) D-Glucose 1-phosphate <=> UDP-glucose. UTP + D-Glucose 1-phosphate <=> Diphosphate + UDP-glucose (R00289, EC 2.7.7.9). Catalysed by UTP--glucose-1-phosphate uridylyltransferase: gtaB (OJF2_56960).
2) UDP-glucose <=> Amylose. UDP-glucose + Amylose <=> UDP + Amylose (R00292, EC 2.4.1.11). Catalysed by glycogen synthase: OJF2_04770.
3) From the substrate of step 1: D-Glucose 1-phosphate <=> ADP-glucose. Reaction R00948 (glgC_1, glgC_2), as in step 1 of module M00565.
4) ADP-glucose <=> Amylose. Reaction R02421 (glgA_3), as in step 2 of module M00565.
5) Amylose <=> Starch. Reaction R02110 (glgB_1, glgB_2, glgB_3, OJF2_47160), as in step 3 of module M00565.

Molybdenum cofactor biosynthesis, GTP => molybdenum cofactor (module M00880, complete in this genome):
1) GTP <=> (8S)-3',8-Cyclo-7,8-dihydroguanosine 5'-triphosphate. GTP + S-Adenosyl-L-methionine + Reduced acceptor <=> (8S)-3',8-Cyclo-7,8-dihydroguanosine 5'-triphosphate + 5'-Deoxyadenosine + L-Methionine + Acceptor (R09394, EC 4.1.99.22). Catalysed by GTP 3',8-cyclase: moaA_1 (OJF2_21440).
2) (8S)-3',8-Cyclo-7,8-dihydroguanosine 5'-triphosphate <=> Precursor Z. (8S)-3',8-Cyclo-7,8-dihydroguanosine 5'-triphosphate + H2O <=> Precursor Z + Diphosphate (R11372, EC 4.6.1.17). Catalysed by cyclic pyranopterin monophosphate synthase: moaC1 (OJF2_36060).
3) Precursor Z <=> Molybdopterin. Precursor Z + 2 Thiocarboxy-[sulfur-carrier protein] <=> Molybdopterin + 2 Sulfur-carrier protein (R09395, EC 2.8.1.12). Catalysed by molybdopterin synthase catalytic subunit: moaE (OJF2_21430).
4) Molybdopterin <=> Adenylated molybdopterin. ATP + Molybdopterin <=> Diphosphate + Adenylated molybdopterin (R09726, EC 2.7.7.75). Catalysed by molybdopterin adenylyltransferase: moaB (OJF2_61220).
5) Adenylated molybdopterin <=> Molybdoenzyme molybdenum cofactor. Adenylated molybdopterin + Molybdate <=> Molybdoenzyme molybdenum cofactor + AMP + H2O (R09735, EC 2.10.1.1). Catalysed by molybdopterin molybdotransferase: moeA (OJF2_67980).

GDP-D-Rha4N biosynthesis, Fru-6P => GDP-D-Rha4N (module M01006, complete in this genome):
1) D-Fructose 6-phosphate <=> D-Mannose 6-phosphate. D-Mannose 6-phosphate <=> D-Fructose 6-phosphate (R00772, EC 5.3.1.8). Catalysed by mannose-6-phosphate isomerase: gmuF (OJF2_18400).
2) D-Mannose 6-phosphate <=> D-Mannose 1-phosphate (R01818, EC 5.4.2.8). Catalysed by phosphomannomutase: algC_1 (OJF2_42910), algC_2 (OJF2_61140).
3) D-Mannose 1-phosphate <=> GDP-mannose. GTP + D-Mannose 1-phosphate <=> Diphosphate + GDP-mannose (R00885, EC 2.7.7.13). Catalysed by mannose-1-phosphate guanylyltransferase: manC (OJF2_11890).
4) GDP-mannose <=> GDP-4-dehydro-6-deoxy-D-mannose. GDP-mannose <=> GDP-4-dehydro-6-deoxy-D-mannose + H2O (R00888, EC 4.2.1.47). Catalysed by GDPmannose 4,6-dehydratase: gmd (OJF2_01660).
5) GDP-4-dehydro-6-deoxy-D-mannose <=> GDP-4-amino-4,6-dideoxy-alpha-D-mannose. GDP-4-amino-4,6-dideoxy-alpha-D-mannose + 2-Oxoglutarate <=> GDP-4-dehydro-6-deoxy-D-mannose + L-Glutamate (R10460, EC 2.6.1.102). Catalysed by perosamine synthetase: stsC_1 (OJF2_08750).

GABA (gamma-Aminobutyrate) shunt (module M00027, complete in this genome):
1) L-Glutamate <=> 4-Aminobutanoate. L-Glutamate <=> 4-Aminobutanoate + CO2 (R00261, EC 4.1.1.15). Catalysed by glutamate decarboxylase: gadB.
2) 4-Aminobutanoate <=> Succinate semialdehyde. 4-Aminobutanoate + 2-Oxoglutarate <=> Succinate semialdehyde + L-Glutamate (R01648, EC 2.6.1.19). Catalysed by 4-aminobutyrate aminotransferase: davT (OJF2_15600).
3) Succinate semialdehyde <=> Succinate. Succinate semialdehyde + NAD+ + H2O <=> Succinate + NADH + H+ (R00713, EC 1.2.1.16). Catalysed by succinate-semialdehyde dehydrogenase / glutarate-semialdehyde dehydrogenase: gabD (OJF2_36710). Alternatively: Succinate semialdehyde + NADP+ + H2O <=> Succinate + NADPH + H+ (R00714, EC 1.2.1.16, 1.2.1.79). Catalysed by succinate-semialdehyde dehydrogenase / glutarate-semialdehyde dehydrogenase: gabD.

Adenine ribonucleotide biosynthesis, IMP => ADP,ATP (module M00049, complete in this genome):
1) IMP <=> N6-(1,2-Dicarboxyethyl)-AMP. GTP + IMP + L-Aspartate <=> GDP + Orthophosphate + N6-(1,2-Dicarboxyethyl)-AMP (R01135, EC 6.3.4.4). Catalysed by adenylosuccinate synthase: purA (OJF2_19650).
2) N6-(1,2-Dicarboxyethyl)-AMP <=> AMP. N6-(1,2-Dicarboxyethyl)-AMP <=> Fumarate + AMP (R01083, EC 4.3.2.2). Catalysed by adenylosuccinate lyase: purB.
3) AMP <=> ADP. ATP + AMP <=> 2 ADP (R00127, EC 2.7.4.3). Catalysed by adenylate kinase: adk_1 (OJF2_01830), adk_2 (OJF2_23790), adk_3 (OJF2_69600).
4) ADP <=> ATP. ATP + NDP <=> ADP + Nucleoside triphosphate (R00331, EC 2.7.4.6). Catalysed by nucleoside-diphosphate kinase: ndk.

CMP-KDO biosynthesis, ribulose-5P => CMP-KDO (module M00063, complete in this genome):
1) D-Ribulose 5-phosphate <=> D-Arabinose 5-phosphate. D-Arabinose 5-phosphate <=> D-Ribulose 5-phosphate (R01530, EC 5.3.1.13). Catalysed by arabinose-5-phosphate isomerase: kdsD (OJF2_05110).
2) D-Arabinose 5-phosphate <=> 3-Deoxy-D-manno-octulosonate 8-phosphate. 3-Deoxy-D-manno-octulosonate 8-phosphate + Orthophosphate <=> Phosphoenolpyruvate + D-Arabinose 5-phosphate + H2O (R03254, EC 2.5.1.55). Catalysed by 2-dehydro-3-deoxyphosphooctonate aldolase (KDO 8-P synthase): kdsA (OJF2_41690).
3) 3-Deoxy-D-manno-octulosonate 8-phosphate <=> 3-Deoxy-D-manno-octulosonate. 3-Deoxy-D-manno-octulosonate 8-phosphate + H2O <=> 3-Deoxy-D-manno-octulosonate + Orthophosphate (R03350, EC 3.1.3.45). Catalysed by 3-deoxy-D-manno-octulosonate 8-phosphate phosphatase (KDO 8-P phosphatase): kdsC (OJF2_05100).
4) 3-Deoxy-D-manno-octulosonate <=> CMP-3-deoxy-D-manno-octulosonate. CTP + 3-Deoxy-D-manno-octulosonate <=> Diphosphate + CMP-3-deoxy-D-manno-octulosonate (R03351, EC 2.7.7.38). Catalysed by 3-deoxy-manno-octulosonate cytidylyltransferase (CMP-KDO synthetase): kpsU (OJF2_57080).

C1-unit interconversion, prokaryotes (module M00140, complete in this genome):
1) Tetrahydrofolate <=> 5,10-Methylenetetrahydrofolate. 5,10-Methylenetetrahydrofolate + Glycine + H2O <=> Tetrahydrofolate + L-Serine (R00945, EC 2.1.2.1). Catalysed by glycine hydroxymethyltransferase: glyA (OJF2_29430).
2) 5,10-Methylenetetrahydrofolate <=> 5,10-Methenyltetrahydrofolate. 5,10-Methylenetetrahydrofolate + NADP+ <=> 5,10-Methenyltetrahydrofolate + NADPH (R01220, EC 1.5.1.5). Catalysed by methylenetetrahydrofolate/methylenetetrahydromethanopterin dehydrogenase (NADP+): mtdA (OJF2_60600); methylenetetrahydrofolate dehydrogenase (NADP+) / methenyltetrahydrofolate cyclohydrolase: folD (OJF2_49680).
3) 5,10-Methenyltetrahydrofolate <=> 10-Formyltetrahydrofolate. 5,10-Methenyltetrahydrofolate + H2O <=> 10-Formyltetrahydrofolate + H+ (R01655, EC 3.5.4.9). Catalysed by methylenetetrahydrofolate dehydrogenase (NADP+) / methenyltetrahydrofolate cyclohydrolase: folD.
4) 10-Formyltetrahydrofolate <=> Tetrahydrofolate. Tetrahydrofolate + Formate + ATP <=> ADP + Orthophosphate + 10-Formyltetrahydrofolate (R00943, EC 6.3.4.3). Catalysed by formate--tetrahydrofolate ligase: fhs (OJF2_54300).

Coenzyme A biosynthesis, pantothenate => CoA (module M00120, complete in this genome):
1) Pantothenate <=> D-4'-Phosphopantothenate. ATP + Pantothenate <=> ADP + D-4'-Phosphopantothenate (R03018, EC 2.7.1.33). Catalysed by type III pantothenate kinase: coaX (OJF2_57850).
2) D-4'-Phosphopantothenate <=> (R)-4'-Phosphopantothenoyl-L-cysteine. CTP + D-4'-Phosphopantothenate + L-Cysteine <=> CMP + Diphosphate + (R)-4'-Phosphopantothenoyl-L-cysteine (R04231, EC 6.3.2.5). Catalysed by phosphopantothenate---cysteine ligase (CTP): OJF2_48890.
3) (R)-4'-Phosphopantothenoyl-L-cysteine <=> Pantetheine 4'-phosphate. (R)-4'-Phosphopantothenoyl-L-cysteine <=> Pantetheine 4'-phosphate + CO2 (R03269, EC 4.1.1.36). Catalysed by phosphopantothenoylcysteine decarboxylase: OJF2_25550.
